SRR9205990.asm1 (Gibbons-Lab/2021_microbiome_course_data): Transport, Inner Membrane
Organism: an organism or community that the file does not name
153 reactions and 46 genes.
The model file names no subsystems; reactions are grouped by the subsystem or pathway that their identifiers have in BiGG, VMH, KEGG or MetaCyc, so a group may be only a fragment of its pathway.

- 1,2-Diacyl-sn-glycerol (ditetradecanoyl, n-C14:0) [periplasm] => 1,2-Diacyl-sn-glycerol (ditetradecanoyl, n-C14:0) [cytosol]. 1,2 diacylglycerol transport via flipping (periplasm to cytoplasm, n-C14:0), no gene assigned.
- 1,2-Diacyl-sn-glycerol (dihexadecanoyl, n-C16:0) [periplasm] => 1,2-Diacyl-sn-glycerol (dihexadecanoyl, n-C16:0) [cytosol]. 1,2 diacylglycerol transport via flipping (periplasm to cytoplasm, n-C16:0), no gene assigned.
- 1,2-Diacyl-sn-glycerol (dioctadecanoyl, n-C18:0) [periplasm] => 1,2-Diacyl-sn-glycerol (dioctadecanoyl, n-C18:0) [cytosol]. 1,2 diacylglycerol transport via flipping (periplasm to cytoplasm, n-C18:0), no gene assigned.
- 1,2-Diacyl-sn-glycerol (dioctadec-11-enoyl, n-C18:1) [periplasm] => 1,2-Diacyl-sn-glycerol (dioctadec-11-enoyl, n-C18:1) [cytosol]. 1,2 diacylglycerol transport via flipping (periplasm to cytoplasm, n-C18:1), no gene assigned.
- 1,4-alpha-D-glucan [periplasm] + ATP [cytosol] + H2O [cytosol] => 1,4-alpha-D-glucan [cytosol] + ADP [cytosol] + H+ [cytosol] + Phosphate [cytosol]. 1,4-alpha-D-glucan transport via ABC system (periplasm), no gene assigned.
- 2-Acyl-sn-glycero-3-phosphoethanolamine (n-C12:0) [periplasm] => 2-Acyl-sn-glycero-3-phosphoethanolamine (n-C12:0) [cytosol]. 2-Acyl-sn-glycero-3-phosphoethanolamine (n-C12:0) transporter via facilitated diffusion (periplasm), no gene assigned.
- 2-Acyl-sn-glycero-3-phosphoethanolamine (n-C14:0) [periplasm] => 2-Acyl-sn-glycero-3-phosphoethanolamine (n-C14:0) [cytosol]. 2-Acyl-sn-glycero-3-phosphoethanolamine (n-C14:0) transporter via facilitated diffusion (periplasm), no gene assigned.
- 2-Acyl-sn-glycero-3-phosphoethanolamine (n-C14:1) [periplasm] => 2-Acyl-sn-glycero-3-phosphoethanolamine (n-C14:1) [cytosol]. 2-Acyl-sn-glycero-3-phosphoethanolamine (n-C14:1) transporter via facilitated diffusion (periplasm), no gene assigned.
- 2-Acyl-sn-glycero-3-phosphoethanolamine (n-C16:0) [periplasm] => 2-Acyl-sn-glycero-3-phosphoethanolamine (n-C16:0) [cytosol]. 2-Acyl-sn-glycero-3-phosphoethanolamine (n-C16:0) transporter via facilitated diffusion (periplasm), encoded by k141_32_20.
- 2-Acyl-sn-glycero-3-phosphoethanolamine (n-C16:1) [periplasm] => 2-Acyl-sn-glycero-3-phosphoethanolamine (n-C16:1) [cytosol]. 2-Acyl-sn-glycero-3-phosphoethanolamine (n-C16:1) transporter via facilitated diffusion (periplasm), encoded by k141_32_20.
- 2-Acyl-sn-glycero-3-phosphoethanolamine (n-C18:0) [periplasm] => 2-Acyl-sn-glycero-3-phosphoethanolamine (n-C18:0) [cytosol]. 2-Acyl-sn-glycero-3-phosphoethanolamine (n-C18:0) transporter via facilitated diffusion (periplasm), encoded by k141_32_20.
- 2-Acyl-sn-glycero-3-phosphoethanolamine (n-C18:1) [periplasm] => 2-Acyl-sn-glycero-3-phosphoethanolamine (n-C18:1) [cytosol]. 2-Acyl-sn-glycero-3-phosphoethanolamine (n-C18:1) transporter via facilitated diffusion (periplasm), encoded by k141_32_20.
- 2-Acyl-sn-glycero-3-phosphoglycerol (n-C12:0) [periplasm] => 2-Acyl-sn-glycero-3-phosphoglycerol (n-C12:0) [cytosol]. 2-Acyl-sn-glycero-3-phosphoglycerol (n-C12:0) transporter via facilitated diffusion (periplasm), no gene assigned.
- 2-Acyl-sn-glycero-3-phosphoglycerol (n-C14:1) [periplasm] => 2-Acyl-sn-glycero-3-phosphoglycerol (n-C14:1) [cytosol]. 2-Acyl-sn-glycero-3-phosphoglycerol (n-C14:1) transporter via facilitated diffusion (periplasm), no gene assigned.
- 2-Acyl-sn-glycero-3-phosphoglycerol (n-C16:0) [periplasm] => 2-Acyl-sn-glycero-3-phosphoglycerol (n-C16:0) [cytosol]. 2-Acyl-sn-glycero-3-phosphoglycerol (n-C16:0) transporter via facilitated diffusion (periplasm), encoded by k141_32_20.
- 2-Acyl-sn-glycero-3-phosphoglycerol (n-C16:1) [periplasm] => 2-Acyl-sn-glycero-3-phosphoglycerol (n-C16:1) [cytosol]. 2-Acyl-sn-glycero-3-phosphoglycerol (n-C16:1) transporter via facilitated diffusion (periplasm), encoded by k141_32_20.
- 2-Acyl-sn-glycero-3-phosphoglycerol (n-C18:0) [periplasm] => 2-Acyl-sn-glycero-3-phosphoglycerol (n-C18:0) [cytosol]. 2-Acyl-sn-glycero-3-phosphoglycerol (n-C18:0) transporter via facilitated diffusion (periplasm), encoded by k141_32_20.
- 2-Acyl-sn-glycero-3-phosphoglycerol (n-C18:1) [periplasm] => 2-Acyl-sn-glycero-3-phosphoglycerol (n-C18:1) [cytosol]. 2-Acyl-sn-glycero-3-phosphoglycerol (n-C18:1) transporter via facilitated diffusion (periplasm), encoded by k141_32_20.
- D-Glycerate 2-phosphate [periplasm] + Phosphate [cytosol] => D-Glycerate 2-phosphate [cytosol] + Phosphate [periplasm]. D Glycerate 2 phosphate phosphate antiporter periplasm, encoded by k141_38_11.
- 3-Phospho-D-glycerate [periplasm] + Phosphate [cytosol] => 3-Phospho-D-glycerate [cytosol] + Phosphate [periplasm]. 3 Phospho D glycerate phosphate antiporter periplasm, encoded by k141_38_11.
- Adenosine [periplasm] + H+ [periplasm] => Adenosine [cytosol] + H+ [cytosol]. Adenosine transport in via proton symport (periplasm), encoded by k141_78_31.
- D-Alanyl-D-alanine [periplasm] + ATP [cytosol] + H2O [cytosol] => ADP [cytosol] + D-Alanyl-D-alanine [cytosol] + H+ [cytosol] + Phosphate [cytosol]. D-alanyl-D-alanine (DalaDala) transport via ABC system (periplasm), encoded by k141_34_29.
- L-Alanine [periplasm] + ATP [cytosol] + H2O [cytosol] => ADP [cytosol] + L-Alanine [cytosol] + H+ [cytosol] + Phosphate [cytosol]. L-alanine transport via ABC system (periplasm), encoded by k141_9_19 or (k141_68_180 and k141_9_19).
- L-Alanine [periplasm] + Sodium [periplasm] => L-Alanine [cytosol] + Sodium [cytosol]. L-alanine transport in via sodium symport (periplasm), encoded by k141_59_233.
- Ampicillin [periplasm] => Ampicillin [cytosol]. Ampicilin transport  periplasm, no gene assigned.
- L-Aspartate [periplasm] + ATP [cytosol] + H2O [cytosol] => ADP [cytosol] + L-Aspartate [cytosol] + H+ [cytosol] + Phosphate [cytosol]. L-aspartate transport via ABC system (periplasm) (EC 3.6.3.21), encoded by k141_44_34 or k141_51_161.
- L-Aspartate [periplasm] <=> L-Aspartate [cytosol]. L-aspartate uptake via facillitated diffusion, encoded by k141_39_55.
- ATP [cytosol] + Calcium [periplasm] + H2O [cytosol] => ADP [cytosol] + Calcium [cytosol] + H+ [cytosol] + Phosphate [cytosol]. Calcium transport via ABC system (periplasm) (EC 3.6.3.8), encoded by k141_23_134.
- Cadmium [cytosol] + H+ [periplasm] + Potassium [periplasm] => Cadmium [periplasm] + H+ [cytosol] + Potassium [cytosol]. Cadmium (Cd+2) transport out via proton antiport (periplasm), encoded by k141_59_71 or k141_84_28 or (k141_58_209 and k141_59_71) or (k141_58_209 and k141_84_28).
- ATP [cytosol] + Cys Gly [periplasm] + H2O [cytosol] => ADP [cytosol] + Cys Gly [cytosol] + H+ [cytosol] + Phosphate [cytosol]. L-Cysteinylglycine (Cys-Gly) transport via ABC system (periplasm), encoded by k141_34_29.
- ATP [cytosol] + Choline [periplasm] + H2O [cytosol] => ADP [cytosol] + Choline [cytosol] + H+ [cytosol] + Phosphate [cytosol]. Choline transport via ABC system (periplasm), encoded by k141_33_62 or k141_44_34.
- Chloramphenicol [periplasm] => Chloramphenicol [cytosol]. Chloramphenicol transport via diffusion  periplasm to cytosol, no gene assigned.
- CO2 [periplasm] <=> CO2 [cytosol]. CO2 transporter via diffusion (periplasm), spontaneous (no gene).
- Co2+ [cytosol] + H+ [periplasm] + Potassium [periplasm] => Co2+ [periplasm] + H+ [cytosol] + Potassium [cytosol]. Cobalt transport out via proton antiporter (periplasm), encoded by k141_59_71 or k141_84_28 or (k141_58_209 and k141_59_71) or (k141_58_209 and k141_84_28).
- ATP [cytosol] + Copper [periplasm] + H2O [cytosol] => ADP [cytosol] + Copper [cytosol] + H+ [cytosol] + Phosphate [cytosol]. Copper transport via ABC system (periplasm) (EC 3.6.3.4), encoded by k141_59_93 or (k141_68_143 and k141_68_203).
- Cytidine [periplasm] + H+ [periplasm] => Cytidine [cytosol] + H+ [cytosol]. Cytidine transport in via proton symport (periplasm), encoded by k141_78_31.
- Deoxyadenosine [periplasm] + H+ [periplasm] => Deoxyadenosine [cytosol] + H+ [cytosol]. Deoxyadenosine transport in via proton symport (periplasm), encoded by k141_78_31.
- D-Alanine [periplasm] + ATP [cytosol] + H2O [cytosol] => ADP [cytosol] + D-Alanine [cytosol] + H+ [cytosol] + Phosphate [cytosol]. D-alanine transport via ABC peptide transporter, encoded by k141_38_19 and k141_9_19.
- Deoxycytidine [periplasm] + H+ [periplasm] => Deoxycytidine [cytosol] + H+ [cytosol]. Deoxycytidine transport in via proton symport (periplasm), encoded by k141_78_31.
- Deoxyguanosine [periplasm] + H+ [periplasm] => Deoxyguanosine [cytosol] + H+ [cytosol]. Deoxyguanosine transport in via proton symport (periplasm), encoded by k141_78_31.
- Deoxyinosine [periplasm] + H+ [periplasm] => Deoxyinosine [cytosol] + H+ [cytosol]. Deoxyinosine transport in via proton symport (periplasm), encoded by k141_78_31.
- Deoxyuridine [periplasm] + H+ [periplasm] => Deoxyuridine [cytosol] + H+ [cytosol]. Deoxyuridine transport in via proton symport (periplasm), encoded by k141_78_31.
- D-Fructose 6-phosphate [periplasm] + 2 Phosphate [cytosol] => D-Fructose 6-phosphate [cytosol] + 2 Phosphate [periplasm]. Fructose-6-phosphate transport via phosphate antiport (periplasm), encoded by k141_38_11.
- Formaldehyde [periplasm] <=> Formaldehyde [cytosol]. Formaldehyde transport via diffusion (periplasm), spontaneous (no gene).
- Iron (Fe3+) [periplasm] + GTP [cytosol] + H2O [cytosol] => Iron (Fe3+) [cytosol] + GDP [cytosol] + H+ [cytosol] + Phosphate [cytosol]. Iron (III) transport via ABC system (GTP) (periplasm), encoded by k141_44_44.
- ATP [cytosol] + Enterochelin [cytosol] + H2O [cytosol] => ADP [cytosol] + Enterochelin [periplasm] + H+ [cytosol] + Phosphate [cytosol]. Enterochelin transport2 via ABC system periplasm, encoded by k141_8_11.
- Fumarate [periplasm] <=> Fumarate [cytosol]. Fumarate transport via diffusion in (periplasm), encoded by k141_39_55.
- D-Glucose 6-phosphate [periplasm] + 2 Phosphate [cytosol] => D-Glucose 6-phosphate [cytosol] + 2 Phosphate [periplasm]. Glucose-6-phosphate transport via phosphate antiport (periplasm), encoded by k141_38_11.
- D-Galactose [periplasm] + H+ [periplasm] => D-Galactose [cytosol] + H+ [cytosol]. D-galactose transport in via proton symport (periplasm), encoded by k141_59_205.
- D-Glucosamine 6-phosphate [periplasm] + 2 Phosphate [cytosol] => D-Glucosamine 6-phosphate [cytosol] + 2 Phosphate [periplasm]. D-Glucosamine 6-phosphate transport via phosphate antiport (periplasm), encoded by k141_38_11.
- D-Glucuronate [periplasm] + H+ [periplasm] => D-Glucuronate [cytosol] + H+ [cytosol]. D-glucuronate transport via proton symport, reversible (periplasm), encoded by k141_32_38.
- D-Glucose [periplasm] + H+ [periplasm] => D-Glucose [cytosol] + H+ [cytosol]. D-glucose transport in via proton symport (periplasm), encoded by k141_59_205.
- ATP [cytosol] + L-Glutamine [periplasm] + H2O [cytosol] => ADP [cytosol] + L-Glutamine [cytosol] + H+ [cytosol] + Phosphate [cytosol]. L-glutamine transport via ABC system (periplasm) (EC 3.6.3.21), encoded by k141_44_34 or k141_51_161.
- ATP [cytosol] + L-Glutamate [periplasm] + H2O [cytosol] => ADP [cytosol] + L-Glutamate [cytosol] + H+ [cytosol] + Phosphate [cytosol]. L-glutamate transport via ABC system (periplasm) (EC 3.6.3.21), encoded by k141_44_34 or k141_51_161.
- Glycerol 3-phosphate [periplasm] + Phosphate [cytosol] => Glycerol 3-phosphate [cytosol] + Phosphate [periplasm]. Glycerol-3-phosphate : phosphate antiporter (periplasm), encoded by k141_38_11.
- Glycerol [cytosol] <=> Glycerol [periplasm]. Glycerol transport via channel (periplasm), spontaneous (no gene).
- Glycine [periplasm] + Sodium [periplasm] => Glycine [cytosol] + Sodium [cytosol]. Glycine transport in via sodium symport (periplasm), encoded by k141_59_233.
- Guanosine [periplasm] + H+ [periplasm] => Guanosine [cytosol] + H+ [cytosol]. Guanosine transport in via proton symport (periplasm), encoded by k141_78_31.
- ATP [cytosol] + Reduced glutathione [cytosol] + H2O [cytosol] => ADP [cytosol] + Reduced glutathione [periplasm] + H+ [cytosol] + Phosphate [cytosol]. Glutathione export via ABC system (cytoplasm to periplasm), encoded by k141_8_11.
- H2O [periplasm] <=> H2O [cytosol]. H2O transport via diffusion (periplasm), spontaneous (no gene).
- Hydrogen [periplasm] <=> Hydrogen [cytosol]. Hydrogen transport diffusion (periplasm), spontaneous (no gene).
- Mercury charged 2 [periplasm] => Mercury charged 2 [cytosol]. Mercury  Hg2  transport via diffusion  periplasm to cytoplasm, no gene assigned.
- ATP [cytosol] + H2O [cytosol] + Potassium [periplasm] => ADP [cytosol] + H+ [periplasm] + Potassium [cytosol] + Phosphate [cytosol]. H+/K+ gastric/non-gastric P-ATPase and ABC ATPase (periplasm) (EC 3.6.3.10, 3.6.3.12), encoded by k141_59_197 and k141_59_198 and k141_59_199.
- ATP [cytosol] + H2O [cytosol] + L-Isoleucine [periplasm] => ADP [cytosol] + H+ [cytosol] + L-Isoleucine [cytosol] + Phosphate [cytosol]. L-isoleucine transport via ABC system (periplasm), encoded by k141_51_161 or k141_68_180 or k141_9_19 or (k141_38_19 and k141_9_19) or (k141_68_180 and k141_9_19).
- H+ [periplasm] + Indole [periplasm] => H+ [cytosol] + Indole [cytosol]. Indole transport via proton symport, irreversible (periplasm), encoded by k141_44_47 or k141_68_120 or (k141_44_47 and k141_59_71) or (k141_59_71 and k141_68_120).
- H+ [periplasm] + Inosine [periplasm] => H+ [cytosol] + Inosine [cytosol]. Inosine transport in via proton symport (periplasm), encoded by k141_78_31.
- H+ [periplasm] + Lactose [cytosol] => H+ [cytosol] + Lactose [periplasm]. Lactose transport via proton aniport (periplasm), encoded by k141_51_169.
- ATP [cytosol] + H2O [cytosol] + L-Leucine [periplasm] => ADP [cytosol] + H+ [cytosol] + L-Leucine [cytosol] + Phosphate [cytosol]. L-leucine transport via ABC system (periplasm), encoded by k141_51_161 or k141_68_180 or k141_9_19 or (k141_38_19 and k141_9_19) or (k141_68_180 and k141_9_19).
- ATP [cytosol] + H2O [cytosol] + L-Lysine [periplasm] => ADP [cytosol] + H+ [cytosol] + L-Lysine [cytosol] + Phosphate [cytosol]. L-lysine transport via ABC system (periplasm) (EC 3.6.3.21), encoded by k141_51_161.
- H+ [periplasm] + L-Lyxose [periplasm] => H+ [cytosol] + L-Lyxose [cytosol]. L-Lyxose transport via proton symport (periplasm), encoded by k141_6_4.
- D-Mannose 6-phosphate [periplasm] + 2 Phosphate [cytosol] => D-Mannose 6-phosphate [cytosol] + 2 Phosphate [periplasm]. Mannose-6-phosphate transport via phosphate antiport (periplasm), encoded by k141_38_11.
- Methanol [periplasm] <=> Methanol [cytosol]. Methanol reversible transport via diffusion (periplasm), spontaneous (no gene).
- ATP [cytosol] + H2O [cytosol] + L-Methionine [periplasm] => ADP [cytosol] + H+ [cytosol] + L-Methionine [cytosol] + Phosphate [cytosol]. L-methionine transport via ABC system (periplasm), encoded by k141_33_131 or k141_49_202 or k141_51_161.
- H+ [periplasm] + Magnesium [periplasm] => H+ [cytosol] + Magnesium [cytosol]. Magnesium transport in via proton symport (periplasm), encoded by k141_33_105.
- H+ [periplasm] + Manganese [periplasm] => H+ [cytosol] + Manganese [cytosol]. Manganese (Mn+2) transport in via proton symport (periplasm), encoded by k141_68_203 or k141_82_2.
- M-Xylene [periplasm] <=> M-Xylene [cytosol]. Passive diffusion, no gene assigned.
- H+ [periplasm] + Ammonium [cytosol] => H+ [cytosol] + Ammonium [periplasm]. Ammonia transport out via proton antiport, encoded by k141_52_14.
- H+ [periplasm] + Potassium [periplasm] + Nickel [cytosol] => H+ [cytosol] + Potassium [cytosol] + Nickel [periplasm]. Nickel transport out via antiport (periplasm), encoded by k141_59_71 or k141_84_28 or (k141_58_209 and k141_59_71) or (k141_58_209 and k141_84_28).
- ATP [cytosol] + H2O [cytosol] + 1,2-didodecanoyl-sn-glycerol 3-phosphate [cytosol] => ADP [cytosol] + H+ [cytosol] + 1,2-didodecanoyl-sn-glycerol 3-phosphate [periplasm] + Phosphate [cytosol]. Phosphatidate transport via ABC system (n-C12:0, periplasm), encoded by k141_8_11.
- ATP [cytosol] + H2O [cytosol] + 1,2-ditetradecanoyl-sn-glycerol 3-phosphate [cytosol] => ADP [cytosol] + H+ [cytosol] + 1,2-ditetradecanoyl-sn-glycerol 3-phosphate [periplasm] + Phosphate [cytosol]. Phosphatidate transport via ABC system (n-C14:0, periplasm), encoded by k141_8_11.
- ATP [cytosol] + H2O [cytosol] + 1,2-ditetradec-7-enoyl-sn-glycerol 3-phosphate [cytosol] => ADP [cytosol] + H+ [cytosol] + 1,2-ditetradec-7-enoyl-sn-glycerol 3-phosphate [periplasm] + Phosphate [cytosol]. Phosphatidate transport via ABC system (n-C14:1, periplasm), encoded by k141_8_11.
- ATP [cytosol] + H2O [cytosol] + 1,2-dihexadecanoyl-sn-glycerol 3-phosphate [cytosol] => ADP [cytosol] + H+ [cytosol] + 1,2-dihexadecanoyl-sn-glycerol 3-phosphate [periplasm] + Phosphate [cytosol]. Phosphatidate transport via ABC system (n-C16:0, periplasm), encoded by k141_8_11.
- ATP [cytosol] + H2O [cytosol] + 1,2-dihexadec-9-enoyl-sn-glycerol 3-phosphate [cytosol] => ADP [cytosol] + H+ [cytosol] + 1,2-dihexadec-9-enoyl-sn-glycerol 3-phosphate [periplasm] + Phosphate [cytosol]. Phosphatidate transport via ABC system (n-C16:1, periplasm), encoded by k141_8_11.
- ATP [cytosol] + H2O [cytosol] + 1,2-dioctadecanoyl-sn-glycerol 3-phosphate [cytosol] => ADP [cytosol] + H+ [cytosol] + 1,2-dioctadecanoyl-sn-glycerol 3-phosphate [periplasm] + Phosphate [cytosol]. Phosphatidate transport via ABC system (n-C18:0, periplasm), encoded by k141_8_11.
- ATP [cytosol] + H2O [cytosol] + 1,2-dioctadec-11-enoyl-sn-glycerol 3-phosphate [cytosol] => ADP [cytosol] + H+ [cytosol] + 1,2-dioctadec-11-enoyl-sn-glycerol 3-phosphate [periplasm] + Phosphate [cytosol]. Phosphatidate transport via ABC system (n-C18:1, periplasm), encoded by k141_8_11.
- ATP [cytosol] + H2O [cytosol] + Phosphatidylethanolamine (didodecanoyl, n-C12:0) [cytosol] => ADP [cytosol] + H+ [cytosol] + Phosphatidylethanolamine (didodecanoyl, n-C12:0) [periplasm] + Phosphate [cytosol]. Phosphatidylethanolamine transport via ABC system (n-C12:0, periplasm), encoded by k141_8_11.
- ATP [cytosol] + H2O [cytosol] + Phosphatidylethanolamine (ditetradecanoyl, n-C14:0) [cytosol] => ADP [cytosol] + H+ [cytosol] + Phosphatidylethanolamine (ditetradecanoyl, n-C14:0) [periplasm] + Phosphate [cytosol]. Phosphatidylethanolamine transport via ABC system (n-C14:0, periplasm), encoded by k141_8_11.
- ATP [cytosol] + H2O [cytosol] + Phosphatidylethanolamine (ditetradec-7-enoyl, n-C14:1) [cytosol] => ADP [cytosol] + H+ [cytosol] + Phosphatidylethanolamine (ditetradec-7-enoyl, n-C14:1) [periplasm] + Phosphate [cytosol]. Phosphatidylethanolamine transport via ABC system (n-C14:1, periplasm), encoded by k141_8_11.
- ATP [cytosol] + H2O [cytosol] + Phosphatidylethanolamine (dihexadecanoyl, n-C16:0) [cytosol] => ADP [cytosol] + H+ [cytosol] + Phosphatidylethanolamine (dihexadecanoyl, n-C16:0) [periplasm] + Phosphate [cytosol]. Phosphatidylethanolamine transport via ABC system (n-C16:0, periplasm), encoded by k141_8_11.
- ATP [cytosol] + H2O [cytosol] + Phosphatidylethanolamine (dihexadec-9enoyl, n-C16:1) [cytosol] => ADP [cytosol] + H+ [cytosol] + Phosphatidylethanolamine (dihexadec-9enoyl, n-C16:1) [periplasm] + Phosphate [cytosol]. Phosphatidylethanolamine transport via ABC system (n-C16:1, periplasm), encoded by k141_8_11.
- ATP [cytosol] + H2O [cytosol] + Phosphatidylethanolamine (dioctadecanoyl, n-C18:0) [cytosol] => ADP [cytosol] + H+ [cytosol] + Phosphatidylethanolamine (dioctadecanoyl, n-C18:0) [periplasm] + Phosphate [cytosol]. Phosphatidylethanolamine transport via ABC system (n-C18:0, periplasm), encoded by k141_8_11.
- ATP [cytosol] + H2O [cytosol] + Phosphatidylethanolamine (dioctadec-11-enoyl, n-C18:1) [cytosol] => ADP [cytosol] + H+ [cytosol] + Phosphatidylethanolamine (dioctadec-11-enoyl, n-C18:1) [periplasm] + Phosphate [cytosol]. Phosphatidylethanolamine transport via ABC system (n-C18:1, periplasm), encoded by k141_8_11.
- Phosphoenolpyruvate [periplasm] + Phosphate [cytosol] => Phosphoenolpyruvate [cytosol] + Phosphate [periplasm]. Phosphoenolpyruvate phosphate antiporter periplasm, encoded by k141_38_11.
- N-Acetyl-D-glucosamine [periplasm] + Phosphoenolpyruvate [cytosol] => N-Acetyl-D-glucosamine 6-phosphate [cytosol] + Pyruvate [cytosol]. N-Acetyl-D-glucosamine transport via PEP:Pyr PTS  (periplasm), encoded by k141_44_61 or (k141_44_61 and k141_44_62).
- Cellobiose [extracellular space] + Phosphoenolpyruvate [cytosol] => 6-Phospho-beta-D-glucosyl-(1,4)-D-glucose [cytosol] + Pyruvate [cytosol]. Cellobiose transport via PEPPyr PTS, encoded by k141_44_62 or (k141_44_61 and k141_44_62).
- D-Fructose [periplasm] + Phosphoenolpyruvate [cytosol] => D-Fructose 6-phosphate [cytosol] + Pyruvate [cytosol]. Fructose transport via PEP:Pyr PTS (f6p generating) (periplasm), encoded by k141_44_61 or (k141_44_61 and k141_44_62).
- D-Fructose [periplasm] + Phosphoenolpyruvate [cytosol] => D-Fructose 1-phosphate [cytosol] + Pyruvate [cytosol]. D-fructose transport via PEP:Pyr PTS (periplasm), encoded by k141_44_62 or (k141_44_60 and k141_44_61) or (k141_44_60 and k141_44_61 and k141_44_62).
- D-Glucose [periplasm] + Phosphoenolpyruvate [cytosol] => D-Glucose 6-phosphate [cytosol] + Pyruvate [cytosol]. D-glucose transport via PEP:Pyr PTS (periplasm), encoded by k141_44_61 or (k141_44_61 and k141_44_62).
- D-Mannitol [periplasm] + Phosphoenolpyruvate [cytosol] => D-Mannitol 1-phosphate [cytosol] + Pyruvate [cytosol]. Mannitol transport via PEP:Pyr PTS (periplasm), encoded by (k141_44_60 and k141_44_61) or (k141_44_61 and k141_44_62) or (k141_44_60 and k141_44_61 and k141_44_62).
- ATP [cytosol] + H2O [cytosol] + Phosphatidylglycerol (didodecanoyl, n-C12:0) [cytosol] => ADP [cytosol] + H+ [cytosol] + Phosphatidylglycerol (didodecanoyl, n-C12:0) [periplasm] + Phosphate [cytosol]. Phosphatidylglycerol transport via ABC system (n-C12:0, periplasm), encoded by k141_8_11.
- ATP [cytosol] + H2O [cytosol] + Phosphatidylglycerol (ditetradecanoyl, n-C14:0) [cytosol] => ADP [cytosol] + H+ [cytosol] + Phosphatidylglycerol (ditetradecanoyl, n-C14:0) [periplasm] + Phosphate [cytosol]. Phosphatidylglycerol transport via ABC system (n-C14:0, periplasm), encoded by k141_8_11.
- ATP [cytosol] + H2O [cytosol] + Phosphatidylglycerol (ditetradec-7-enoyl, n-C14:1) [cytosol] => ADP [cytosol] + H+ [cytosol] + Phosphatidylglycerol (ditetradec-7-enoyl, n-C14:1) [periplasm] + Phosphate [cytosol]. Phosphatidylglycerol transport via ABC system (n-C14:1, periplasm), encoded by k141_8_11.
- ATP [cytosol] + H2O [cytosol] + Phosphatidylglycerol (dihexadecanoyl, n-C16:0) [cytosol] => ADP [cytosol] + H+ [cytosol] + Phosphatidylglycerol (dihexadecanoyl, n-C16:0) [periplasm] + Phosphate [cytosol]. Phosphatidylglycerol transport via ABC system (n-C16:0, periplasm), encoded by k141_8_11.
- ATP [cytosol] + H2O [cytosol] + Phosphatidylglycerol (dihexadec-9-enoyl, n-C16:1) [cytosol] => ADP [cytosol] + H+ [cytosol] + Phosphatidylglycerol (dihexadec-9-enoyl, n-C16:1) [periplasm] + Phosphate [cytosol]. Phosphatidylglycerol transport via ABC system (n-C16:1, periplasm), encoded by k141_8_11.
- ATP [cytosol] + H2O [cytosol] + Phosphatidylglycerol (dioctadecanoyl, n-C18:0) [cytosol] => ADP [cytosol] + H+ [cytosol] + Phosphatidylglycerol (dioctadecanoyl, n-C18:0) [periplasm] + Phosphate [cytosol]. Phosphatidylglycerol transport via ABC system (n-C18:0, periplasm), encoded by k141_8_11.
- ATP [cytosol] + H2O [cytosol] + Phosphatidylglycerol (dioctadec-11-enoyl, n-C18:1) [cytosol] => ADP [cytosol] + H+ [cytosol] + Phosphatidylglycerol (dioctadec-11-enoyl, n-C18:1) [periplasm] + Phosphate [cytosol]. Phosphatidylglycerol transport via ABC system (n-C18:1, periplasm), encoded by k141_8_11.
- ATP [cytosol] + H2O [cytosol] + Phosphatidylglycerophosphate (didodecanoyl, n-C12:0) [cytosol] => ADP [cytosol] + H+ [cytosol] + Phosphatidylglycerophosphate (didodecanoyl, n-C12:0) [periplasm] + Phosphate [cytosol]. Phosphatidylglycerophosphate transport via ABC system (n-C12:0, periplasm), encoded by k141_8_11.
- ATP [cytosol] + H2O [cytosol] + Phosphatidylglycerophosphate (ditetradecanoyl, n-C14:0) [cytosol] => ADP [cytosol] + H+ [cytosol] + Phosphatidylglycerophosphate (ditetradecanoyl, n-C14:0) [periplasm] + Phosphate [cytosol]. Phosphatidylglycerophosphate transport via ABC system (n-C14:0, periplasm), encoded by k141_8_11.
- ATP [cytosol] + H2O [cytosol] + Phosphatidylglycerophosphate (ditetradec-7-enoyl, n-C14:1) [cytosol] => ADP [cytosol] + H+ [cytosol] + Phosphatidylglycerophosphate (ditetradec-7-enoyl, n-C14:1) [periplasm] + Phosphate [cytosol]. Phosphatidylglycerophosphate transport via ABC system (n-C14:1, periplasm), encoded by k141_8_11.
- ATP [cytosol] + H2O [cytosol] + Phosphatidylglycerophosphate (dihexadecanoyl, n-C16:0) [cytosol] => ADP [cytosol] + H+ [cytosol] + Phosphatidylglycerophosphate (dihexadecanoyl, n-C16:0) [periplasm] + Phosphate [cytosol]. Phosphatidylglycerophosphate transport via ABC system (n-C16:0, periplasm), encoded by k141_8_11.
- ATP [cytosol] + H2O [cytosol] + Phosphatidylglycerophosphate (dihexadec-9-enoyl, n-C16:1) [cytosol] => ADP [cytosol] + H+ [cytosol] + Phosphatidylglycerophosphate (dihexadec-9-enoyl, n-C16:1) [periplasm] + Phosphate [cytosol]. Phosphatidylglycerophosphate transport via ABC system (n-C16:1, periplasm), encoded by k141_8_11.
- ATP [cytosol] + H2O [cytosol] + Phosphatidylglycerophosphate (dioctadecanoyl, n-C18:0) [cytosol] => ADP [cytosol] + H+ [cytosol] + Phosphatidylglycerophosphate (dioctadecanoyl, n-C18:0) [periplasm] + Phosphate [cytosol]. Phosphatidylglycerophosphate transport via ABC system (n-C18:0, periplasm), encoded by k141_8_11.
- ATP [cytosol] + H2O [cytosol] + Phosphatidylglycerophosphate (dioctadec-11-enoyl, n-C18:1) [cytosol] => ADP [cytosol] + H+ [cytosol] + Phosphatidylglycerophosphate (dioctadec-11-enoyl, n-C18:1) [periplasm] + Phosphate [cytosol]. Phosphatidylglycerophosphate transport via ABC system (n-C18:1, periplasm), encoded by k141_8_11.
- ATP [cytosol] + H2O [cytosol] + Protoheme [periplasm] => ADP [cytosol] + H+ [cytosol] + Protoheme [cytosol] + Phosphate [cytosol]. Protoheme transport via ABC system  periplasm to cytosol, encoded by k141_5_28.
- H2O [cytosol] + Diphosphate [cytosol] => H+ [periplasm] + 2 Phosphate [cytosol]. Inorganic diphosphatase (one proton translocation) (periplasm) (EC 3.6.1.1), encoded by k141_49_46.
- ATP [cytosol] + H2O [cytosol] + L-Prolinylglycine [periplasm] => ADP [cytosol] + H+ [cytosol] + Phosphate [cytosol] + L-Prolinylglycine [cytosol]. L-Prolinylglycine (Pro-Gly) transport via ABC system (periplasm), encoded by k141_34_29.
- ATP [cytosol] + H2O [cytosol] + Putrescine [periplasm] => ADP [cytosol] + H+ [cytosol] + Phosphate [cytosol] + Putrescine [cytosol]. Putrescine transport via ABC system (periplasm) (EC 3.6.3.31), encoded by k141_38_15 or k141_44_34.
- P-methyltoluene [periplasm] => P-methyltoluene [cytosol]. P methyltoluene passive diffusion, no gene assigned.
- H+ [periplasm] + L-Rhamnose [periplasm] => H+ [cytosol] + L-Rhamnose [cytosol]. L-rhamnose transport via proton symport (periplasm), encoded by k141_6_4.
- ATP [cytosol] + H2O [cytosol] + Salmochelin-S4 [cytosol] => ADP [cytosol] + H+ [cytosol] + Phosphate [cytosol] + Salmochelin-S4 [periplasm]. Salmochelin S4 transport via ABC system periplasm, encoded by k141_8_11.
- ATP [cytosol] + H2O [cytosol] + Sulfite [periplasm] => ADP [cytosol] + H+ [cytosol] + Phosphate [cytosol] + Sulfite [cytosol]. Sulfite transport via ABC system (periplasm), encoded by k141_34_29 or k141_49_202.
- ATP [cytosol] + H2O [cytosol] + Spermidine [periplasm] => ADP [cytosol] + H+ [cytosol] + Phosphate [cytosol] + Spermidine [cytosol]. Spermidine transport via ABC system (periplasm) (EC 3.6.3.31), encoded by k141_44_34.
- Succinate [periplasm] <=> Succinate [cytosol]. Succinate transport via diffusion in (periplasm), encoded by k141_39_55.
- H+ [periplasm] + Thymidine [periplasm] => H+ [cytosol] + Thymidine [cytosol]. Thymidine transport in via proton symport (periplasm), encoded by k141_78_31.
- ATP [cytosol] + H2O [cytosol] + L-Threonine [periplasm] => ADP [cytosol] + H+ [cytosol] + Phosphate [cytosol] + L-Threonine [cytosol]. L-threonine transport via ABC system (periplasm), encoded by k141_68_180 or k141_9_19 or (k141_68_180 and k141_9_19).
- 2 4 6 Trinitrotoluene [periplasm] => 2 4 6 Trinitrotoluene [cytosol]. Trinitrotoluene transport via diffusion  periplasm to cytosol  irreversible, no gene assigned.
- Toluene [periplasm] => Toluene [cytosol]. Toluene transport via diffusion, no gene assigned.
- H+ [periplasm] + Tetracycline [periplasm] => H+ [cytosol] + Tetracycline [cytosol]. Tetracycline transport, no gene assigned.
- Urea [periplasm] <=> Urea [cytosol]. Urea transport via facilitate diffusion (periplasm), no gene assigned.
- H+ [periplasm] + Uridine [periplasm] => H+ [cytosol] + Uridine [cytosol]. Uridine transport in via proton symport (periplasm), encoded by k141_78_31.
- ATP [cytosol] + H2O [cytosol] + L-Valine [periplasm] => ADP [cytosol] + H+ [cytosol] + Phosphate [cytosol] + L-Valine [cytosol]. L-valine transport via ABC system (periplasm), encoded by k141_51_161 or k141_68_180 or k141_9_19 or (k141_38_19 and k141_9_19) or (k141_68_180 and k141_9_19).
- H+ [periplasm] + Xanthosine [periplasm] => H+ [cytosol] + Xanthosine [cytosol]. Xanthosine transport via proton symport (periplasm), encoded by k141_78_31.
- H+ [periplasm] + D-Xylose [periplasm] => H+ [cytosol] + D-Xylose [cytosol]. D-xylose transport in via proton symport (periplasm), encoded by k141_59_205.
- H+ [periplasm] + Potassium [periplasm] + Zinc [cytosol] => H+ [cytosol] + Potassium [cytosol] + Zinc [periplasm]. Zinc transport out via antiport (periplasm), encoded by k141_59_71 or k141_84_28 or (k141_58_209 and k141_59_71) or (k141_58_209 and k141_84_28).
- L-Arabinose [periplasm] + ATP [cytosol] + H2O [cytosol] => ADP [cytosol] + L-Arabinose [cytosol] + H+ [cytosol] + Phosphate [cytosol]. L-arabinose transport via ABC system (periplasm) (EC 3.6.3.17), encoded by k141_38_19.
- L-Arabinose [cytosol] + H+ [periplasm] => L-Arabinose [periplasm] + H+ [cytosol]. L-arabinose transport via proton antiport (periplasm), encoded by k141_51_169.
- L-Arabinose [periplasm] + H+ [periplasm] => L-Arabinose [cytosol] + H+ [cytosol]. L-arabinose transport via proton symport (periplasm), encoded by k141_52_19 or k141_59_205.
- ATP [cytosol] + Chromate [periplasm] + H2O [cytosol] => ADP [cytosol] + Chromate [cytosol] + H+ [cytosol] + Phosphate [cytosol]. Chromate transport via ABC system (periplasm), encoded by k141_34_29 or k141_49_202.
- Chromate [cytosol] + H+ [periplasm] => Chromate [periplasm] + H+ [cytosol]. Chromate transport out via proton antiport (cytoplasm to periplasm), encoded by k141_74_12 and k141_74_13.
- ATP [cytosol] + L-Cysteine [cytosol] + H2O [cytosol] => ADP [cytosol] + L-Cysteine [periplasm] + H+ [cytosol] + Phosphate [cytosol]. L-cysteine export via ABC system (cytoplasm to periplasm) (EC 3.6.3.21), encoded by k141_8_11.
- ATP [cytosol] + L-Cysteine [periplasm] + H2O [cytosol] => ADP [cytosol] + L-Cysteine [cytosol] + H+ [cytosol] + Phosphate [cytosol]. L-cysteine uptake via ABC system (periplasm) (EC 3.6.3.21), encoded by k141_33_131.
- L-Cysteine [cytosol] => L-Cysteine [periplasm]. L-cysteine export via facilitated transport, encoded by k141_49_208.
- D Arabinose [periplasm] + ATP [cytosol] + H2O [cytosol] => ADP [cytosol] + D Arabinose [cytosol] + H+ [cytosol] + Phosphate [cytosol]. D-arabinose transport via ABC system (periplasm), encoded by k141_38_19.
- D Arabinose [cytosol] + H+ [periplasm] => D Arabinose [periplasm] + H+ [cytosol]. D-arabinose transport via proton antiport (periplasm), encoded by k141_51_169.
- D Arabinose [periplasm] + H+ [periplasm] => D Arabinose [cytosol] + H+ [cytosol]. D-arabinose transport via proton symport (periplasm), encoded by k141_52_19 or k141_59_205.
- Fe2+ [periplasm] + GTP [cytosol] + H2O [cytosol] => Fe2+ [cytosol] + GDP [cytosol] + H+ [cytosol] + Phosphate [cytosol]. Iron (II) transport via ABC system (GTP) (periplasm), encoded by k141_44_44.
- Fe2+ [cytosol] + H+ [periplasm] + Potassium [periplasm] => Fe2+ [periplasm] + H+ [cytosol] + Potassium [cytosol]. Iron(II) transport out via antiport (periplasm), encoded by k141_59_71 or k141_84_28 or (k141_58_209 and k141_59_71) or (k141_58_209 and k141_84_28).
- Formate [periplasm] + H+ [periplasm] => Formate [cytosol] + H+ [cytosol]. Formate transport via proton symport (uptake only, periplasm), encoded by k141_49_169.
- Formate [cytosol] => Formate [periplasm]. Formate transport via diffusion (cytoplasm to periplasm), encoded by k141_49_169.
- ATP [cytosol] + Glycine betaine [periplasm] + H2O [cytosol] => ADP [cytosol] + Glycine betaine [cytosol] + H+ [cytosol] + Phosphate [cytosol]. Glycine betaine transport via ABC system (periplasm), encoded by k141_33_62 or k141_44_34 or k141_9_19.
- Glycine betaine [cytosol] + H+ [periplasm] => Glycine betaine [periplasm] + H+ [cytosol]. Glycine betaine transport via proton antiport (periplasm), no gene assigned.
- H+ [periplasm] + Melibiose [periplasm] => H+ [cytosol] + Melibiose [cytosol]. Melibiose transport in via symport (periplasm), no gene assigned.
- H+ [periplasm] + Melibiose [cytosol] => H+ [cytosol] + Melibiose [periplasm]. Melibiose transport in via antiport (periplasm), encoded by k141_51_169.